One subsystem of ML_bin_25_pep (JianfengLiu1/Biohydrogen_GEMs_iMeta), a genome-scale metabolic model of an organism or community that the file does not name: 8 reactions and 7 genes.
The model file names no subsystems; reactions are grouped by the subsystem or pathway that their identifiers have in BiGG, VMH, KEGG or MetaCyc, so a group may be only a fragment of its pathway.

reaction | equation | compartment | EC | gene rule | PMID
Acetyl CoA C acyltransferase  decanoyl CoA | Acetyl-CoA + Decanoyl CoA <-> 3-Oxododecanoyl-CoA + Coenzyme A | cytosol | 2.3.1.16 | - | -
Acetyl CoA C acyltransferase  dodecanoyl CoA | Acetyl-CoA + Dodecanoyl CoA n C120CoA <-> 3-Oxotetradecanoyl-CoA + Coenzyme A | cytosol | - | - | -
Acyl CoA dehydrogenase  2 methylbutnoyl CoA | 2 2-Methylbutanoyl-CoA + O2 -> 2 Trans-2-Methylbut-2-enoyl-CoA + 2 H2O | cytosol | 1.3.99.2 | ML_bin_25_GM001157 or ML_bin_25_GM001297 | -
Acyl CoA dehydrogenase  decanoyl CoA | Decanoyl CoA + Nicotinamide adenine dinucleotide <-> Trans-Dec-2-enoyl-CoA + H+ + Nicotinamide adenine dinucleotide - reduced | cytosol | 1.3.99.3 | ML_bin_25_GM001297 | -
Acyl CoA dehydrogenase  dodecanoyl CoA | Dodecanoyl CoA n C120CoA + Nicotinamide adenine dinucleotide <-> H+ + Nicotinamide adenine dinucleotide - reduced + Trans Dodec 2 enoyl CoA | cytosol | - | ML_bin_25_GM001297 | -
3 hydroxyacyl CoA dehydratase  3 hydroxydodecanoyl CoA | (S)-3-Hydroxydodecanoyl-CoA <-> H2O + Trans Dodec 2 enoyl CoA | cytosol | 4.2.1.17, 4.2.1.74 | ML_bin_25_GM000065 | -
Acyl-CoA dehydrogenase (hexadecanoyl-CoA) | Nicotinamide adenine dinucleotide + Palmitoyl-CoA (n-C16:0CoA) <-> H+ + Trans-Hexadec-2-enoyl-CoA + Nicotinamide adenine dinucleotide - reduced | cytosol | - | ML_bin_25_GM001297 | -
B-ketoacyl synthetase (n-C14:0) | Acetyl-CoA + 17 H+ + 6 Malonyl CoA + 12 Nicotinamide adenine dinucleotide phosphate - reduced -> 6 CO2 + 7 Coenzyme A + 5 H2O + 12 Nicotinamide adenine dinucleotide phosphate + Tetradecanoate (n-C14:0) | cytosol | 2.3.1.41 | (ML_bin_25_GM001980 and ML_bin_25_GM002184 and ML_bin_25_GM002426) or (ML_bin_25_GM001263 and ML_bin_25_GM001980 and ML_bin_25_GM002184 and ML_bin_25_GM002426) | -

Genes: ML_bin_25_GM001157, ML_bin_25_GM001297, ML_bin_25_GM000065, ML_bin_25_GM001980, ML_bin_25_GM002184, ML_bin_25_GM002426, ML_bin_25_GM001263

Subsystem: Lipids